AGORA2 Escherichia coli KTE105: Propanoate metabolism
Organism: Escherichia coli KTE105
18 reactions and 38 genes.

reaction | equation | compartment | EC | gene rule | PMID
S Propane 1 2 diol dehydratase | (S)-propane-1,2-diol => H2O + Propanal | cytosol | 4.2.1.28 | WI7_RS12915 or (WI7_RS12905 or WP_001090585.1) or (WP_000405037.1 or WI7_RS12910) | -
2-Hydroxybutyrate:NAD+ Oxidoreductase | 2-Hydroxybutyrate + NAD+ <=> 2-Oxobutanoate + H+ + NADH | cytosol | 1.1.1.27 | WI7_RS04535 | -
2-Oxobutanoate formate lyase | 2-Oxobutanoate + CoA => Formate + Propanoyl-CoA | cytosol | 2.3.1.54 | (WI7_RS18780 or WI7_RS07110 or WI7_RS02825) or WI7_RS07110 | -
2-Methylcitrate Synthase | H2O + Oxaloacetate + Propanoyl-CoA => 2-methylcitrate(3-) + CoA + H+ | cytosol | 2.3.3.5 | (WP_001285890.1 or WI7_RS21205) or WI7_RS02535 | -
2-methylcitrate dehydratase | 2-methylcitrate(3-) => (Z)-but-2-ene-1,2,3-tricarboxylate + H2O | cytosol | 4.2.1.79 | WP_001275859.1 or WI7_RS21200 | -
2-methylisocitrate dehydratase | (Z)-but-2-ene-1,2,3-tricarboxylate + H2O => (2S,3R)-3-hydroxybutane-1,2,3-tricarboxylate | cytosol | 4.2.1.99 | - | -
methylisocitrate lyase | (2S,3R)-3-hydroxybutane-1,2,3-tricarboxylate <=> Pyruvate + Succinate | cytosol | 4.1.3.30 | WP_000052176.1 or WI7_RS21210 | -
Malonyl CoA pyruvate carboxytransferase | Malonyl-CoA + Pyruvate <=> Acetyl-CoA + Oxaloacetate | cytosol | - | WI7_RS01355 | -
S 2 Methyl 3 oxopropanoyl CoA pyruvate carboxyltransferase | (S)-methylmalonyl-CoA(5-) + Pyruvate <=> Oxaloacetate + Propanoyl-CoA | cytosol | - | WI7_RS01355 | -
Propanoyl-CoA:acetyl-CoA C-acyltransferase | choloyl-CoA(4-) + Propanoyl-CoA <=> 3alpha,7alpha,12alpha-trihydroxy-24-oxo-5beta-cholestan-26-oyl-CoA(4-) + CoA | cytosol | - | WP_001445686.1 or WI7_RS21160 | -
Phosphate acetyltransferase | phosphate + Propanoyl-CoA => CoA + Propanoyl phosphate | cytosol | 2.3.1.8 | WI7_RS11250 or WP_000582992.1 or WP_000086716.1 | -
Propionate kinase | ADP + Propanoyl phosphate <=> ATP + Propionate | cytosol | 2.7.2.1 | (WP_000095707.1 or WI7_RS07105 or WI7_RS11255) or (WP_001297162.1 or WI7_RS07105) or (WP_001297162.1 or WI7_RS07105) | -
Acetate Coenzyme A Ligase (ADP-Forming) | ATP + CoA + Propionate => ADP + phosphate + Propanoyl-CoA | cytosol | 6.2.1.13 | (WP_000078200.1 or WI7_RS02230) and (WI7_RS21195 or WP_000010251.1) | -
Acetyl Coenzyme A Synthase (Propionate) | ATP + CoA + Propionate => AMP + Propanoyl-CoA + Diphosphate | cytosol | 6.2.1.17 | WI7_RS21195 or WP_000010251.1 | -
3-Hydroxypropionate Dehydrogenase | 3-hydroxypropionate + NAD+ <=> H+ + 3-oxopropanoate + NADH | cytosol | 1.1.1.59 | WI7_RS15470 | -
3-Oxopropanoate:NADP+ oxidoreductase (decarboxylating, CoA-acetylating) | CoA + 3-oxopropanoate + NADP+ <=> H+ + Malonyl-CoA + NADPH | cytosol | - | WP_000799946.1 or WP_001289182.1 or WI7_RS05660 | -
Acetoacetyl Coenzyme A:Acetate Coa-Transferase | Acetoacetate + ATP + CoA => Acetoacetyl-CoA + AMP + Diphosphate | cytosol | 6.2.1.16 | (WP_001295492.1 or WI7_RS14105) and unknown gene | -
Methylmalonyl-CoA mutase | Succinyl-CoA <=> (R)-methylmalonyl-CoA(5-) | cytosol | 5.4.99.2 | WI7_RS08270 or WP_000073260.1 | -

Genes: WI7_RS12915, WI7_RS12905, WP_001090585.1, WP_000405037.1, WI7_RS12910, WI7_RS04535, WI7_RS15470, WP_001295492.1, WI7_RS14105, WP_000078200.1, WI7_RS02230, WI7_RS21195, WP_000010251.1, WI7_RS01355, WP_001275859.1, WI7_RS21200, WP_000052176.1, WI7_RS21210, WP_001285890.1, WI7_RS21205, WI7_RS02535, WI7_RS08270, WP_000073260.1, WP_000799946.1, WP_001289182.1, WI7_RS05660, WI7_RS18780, WI7_RS07110, WI7_RS02825, WP_000095707.1, WI7_RS07105, WI7_RS11255, WP_001297162.1, WP_001445686.1, WI7_RS21160, WI7_RS11250, WP_000582992.1, WP_000086716.1